SRR9220428.asm1 (Gibbons-Lab/2021_microbiome_course_data): genome-scale metabolic model of an organism or community that the file does not name
File SRR9220428.asm1.xml.gz in the GitHub repository Gibbons-Lab/2021_microbiome_course_data.
Description: This model was built with CarveMe version 1.5.1

The model has 3964 reactions, 2171 metabolites and 1592 genes. Metabolites by compartment: cytosol 1258, periplasm 468, extracellular space 445.
The model file names no subsystems; reactions are grouped by the subsystem or pathway that their identifiers have in BiGG, VMH, KEGG or MetaCyc, so a group may be only a fragment of its pathway.

Subsystems (reactions, genes):
- Exchange and demand reactions: 440, 0
- Transport, Inner Membrane: 401, 333
- Transport, Outer Membrane Porin: 282, 11
- Transport: 221, 245
- Alternate Carbon Metabolism: 208, 253
- Glycerophospholipid metabolism: 161, 29
- Cofactor and Prosthetic Group Biosynthesis: 160, 184
- Nucleotide Salvage Pathway: 150, 128
- Fatty Acid Metabolism: 141, 17
- Inorganic Ion Transport and Metabolism: 105, 112
- PHAs Metabolism: 96, 4
- Transport, Outer Membrane: 88, 27
- Transport, extracellular: 64, 76
- Oxidative Phosphorylation: 60, 119
- Arginine and proline metabolism: 58, 55
- Membrane Lipid Metabolism: 57, 23
- Reactions with no subsystem: 55, 49
- Cell Envelope Biosynthesis: 53, 39
- Nucleotide Metabolism: 47, 19
- Amino Acid Metabolism: 44, 20
- Murein Recycling: 38, 46
- Glycolysis / Gluconeogenesis: 32, 60
- Methionine Metabolism: 32, 27
- Purine and Pyrimidine Biosynthesis: 31, 35
- Nitrogen metabolism: 27, 35
- Tyrosine, Tryptophan, and Phenylalanine Metabolism: 25, 35
- Valine, leucine, and isoleucine metabolism: 23, 30
- Transport, ABC system: 23, 27
- Cofactor and Prosthetic Group Metabolism: 22, 28
- Cysteine Metabolism: 20, 38
- Pyruvate metabolism: 20, 43
- Alternate Carbon and Nitrogen source, Amines and Polyamines Metabolism: 20, 13
- Citric Acid Cycle: 19, 41
- Transport, solvent extrusion: 19, 10
- Amino acids and related molecules: 18, 19
- Threonine and Lysine Metabolism: 18, 31
- Lysine metabolism: 17, 13
- Glycine and Serine Metabolism: 17, 29
- Folate Metabolism: 17, 23
- Carbohydrates and related molecules: 17, 14
- Butanoate metabolism: 15, 25
- Pentose phosphate pathway: 15, 26
- Murein Biosynthesis: 15, 19
- Alternate Carbon and Nitrogen source, Dipeptide Metabolism: 14, 2
- Starch and sucrose metabolism: 13, 13
- ATP-driven transport: 13, 17
- Histidine metabolism: 13, 14
- Valine, leucine and isoleucine degradation: 12, 19
- 4 hydroxyphenylacetate catabolism: 11, 9
- Energy Production and Conversion: 11, 9
- Purine metabolism: 11, 10
- Xenobiotic tolerance: 11, 6
- Aromatic Compounds Degradation, Toluene Pathway: 10, 1
- Carbohydrate Metabolism: 10, 8
- Lipids: 10, 12
- Alanine and Aspartate Metabolism: 10, 19
- Alternate Carbon and Nitrogen source, D Amino acids Metabolism: 9, 2
- Pyrimidine metabolism: 9, 7
- Glutamate metabolism: 9, 22
- Fructose and mannose metabolism: 8, 14
- Methylglyoxal Metabolism: 8, 18
- Vitamins and Cofactor Biosynthesis: 8, 6
- Lipid Metabolism: 8, 7
- Phenylalanine, tyrosine and tryptophan biosynthesis: 8, 9
- Glycine, serine and threonine metabolism: 8, 15
- Aromatic Compound degradation: 8, 6
- Phosphate and sulfur: 8, 3
- Anaplerotic Reactions: 8, 11
- Metabolite Repair: 8, 2
- Central Metabolism: 7, 12
- Lysine biosynthesis: 7, 5
- Fatty Acid Degradation: 7, 9
- Nucleotides: 7, 7
- Secondary transporters: 7, 10
- Energy Metabolism: 7, 15
- Fatty acid activation: 7, 6
- Iron uptake and metabolism: 7, 10
- Glyoxylate Metabolism: 6, 11
- Heavy Metal Tolerance: 6, 3
- Terpenoid backbone biosynthesis: 6, 4
- NAD Metabolism: 6, 7
- Polyprenyl Metabolism: 6, 4
- Nucleotides and nucleic acids: 5, 5
- Propanoate metabolism: 5, 4
- Redox Metabolism: 5, 9
- Tryptophan metabolism: 5, 9
- Sulfur metabolism: 5, 5
- Alternate Carbon and Nitrogen source, Nucleotide Metabolism: 5, 2
- PEP-dependent transporter: 5, 15
- Membrane bioenergetics: 5, 17
- Glyoxylate and dicarboxylate metabolism: 5, 12
- Folate biosynthesis: 5, 5
- Aromatic Acid Breakdown: 4, 8
- Selenoamino acid metabolism: 4, 6
- TCA cycle: 4, 8
- Glycerolipid metabolism: 4, 13
- Pyrimidine catabolism: 4, 3
- Fatty acid synthesis: 4, 7
- Xylan Metabolism: 4, 1
- Glycolysis: 3, 2
- penicillin breakdown: 3, 4
- Riboflavin metabolism: 3, 7
- Phosphonate and phosphinate metabolism: 3, 1
- Purine metabolism (De novo): 3, 4
- Vitamin B12 and protoheme metabolism: 3, 2
- Nicotinate and nicotinamide metabolism: 3, 2
- Cell Envelope Biosynthesis, Cellulose Metabolism: 3, 5
- Lysine degradation: 3, 4
- Galactose metabolism: 3, 2
- One carbon pool by folate: 3, 5
- Oxidoreduction of electron transfer metabolites: 3, 5
- Alternate Carbon source: 3, 5
- Glutathione metabolism: 3, 4
- Respiratory chain: 3, 11
- Inorganic polyphosphates metabolism: 3, 2
- Channel-type facilitator: 3, 10
- Cell Wall/Membrane/Envelope Metabolism: 3, 3
- Phenylalanine metabolism: 3, 7
- 1 2 Propanediol Catabolism: 2, 8
- Alternate Carbon: 2, 2
- Pantothenate and CoA biosynthesis: 2, 2
- Ubiquinone and other terpenoid-quinone biosynthesis: 2, 2
- Thiamine metabolism: 2, 2
- Coenzymes and prosthetic groups: 2, 2
- Stickland Reaction: 2, 2
- beta-Alanine metabolism: 2, 2
- Alternate Carbon and Nitrogen source, Ectoine Metabolism: 2, 2
- ROS Detoxification: 2, 4
- Glycerolipid Synthesis: 2, 2
- Other Amino Acid Metabolism: 2, 3
- Sulfite metabolism: 2, 4
- Phenylacetyl-CoA pathway: 2, 5
- Putative Transporters: 2, 2
- Glucan Metabolism: 2, 1
- Tyrosine metabolism: 2, 2
- Transport of unknown mechanism: 2, 1
- Mannitol Metabolism: 2, 1
- Nitrite metabolism: 2, 2
- Biomass and maintenance functions: 2, 2
- Gluconeogenesis: 2, 4
- Vitamin B6 metabolism: 2, 3
- Aminosugar metabolism: 2, 3
- Alanine, aspartate and glutamate metabolism: 1, 2
- Aromatic Compounds Degradation, B Ketoadipate pathway: 1, 2
- Benzoate degradation: 1, 2
- Urea cycle and metabolism of amino groups: 1, 1
- Cofactor and Prosthetic Group Biosynthesis, Thiamine Metabolism: 1, 0
- PHB byosynthesis: 1, 1
- Aminosugars metabolism: 1, 1
- Amino acid metabolism: Valine, Leucine and Isoleucine biosynthesis: 1, 3
- Alternate Carbon, Butanediol Metabolism: 1, 2
- Vitamins & Cofactor Biosynthesis: 1, 0
- IMP Biosynthesis: 1, 2
- Ubiquinone Biosynthesis: 1, 1
- Cofactor and Prosthetic Group Biosynthesis, Pantothenate and CoA Biosynthesis: 1, 1
- Urea cycle/amino group metabolism: 1, 1
- ARG transport: 1, 1
- Carbon metabolism: 1, 2
- UTP/CTP de novo Synthesis: 1, 1
- Alternate Carbon, Ascorbate and Aldarate Metabolism: 1, 1
- Methionine Salvage: 1, 0
- Methane metabolism: 1, 11
- Photosynthesis: 1, 2
- Cholesterol metabolism: 1, 3
- Calvin cycle/Pentose phosphate pathway: 1, 1
- Hydrogen production: 1, 2
- Teichoic acid biosynthesis: 1, 1
- Citrate cycle (TCA cycle): 1, 1
- Fatty acid elongation: 1, 7
- Laminarine Metabolism: 1, 1
- Cofactor and Prosthetic Group Biosynthesis, Terpenoid backbone biosynthesis: 1, 1
- Inositol phosphate metabolism: 1, 1
- Inositol Metabolism: 1, 1
- Cofactor biosynthesis: Folate biosynthesis: 1, 1
- Other: 1, 0
- NO3 transport: 1, 2
- Porphyrin and chlorophyll metabolism: 1, 1
- Aromatic Compounds Degradation, Phenylacetyl CoA Catabolom: 1, 1
- Pyruvate metabolism/TCA Reactions: 1, 1
- Glyoxylate Biosynthesis: 1, 0
- Aromatic Compounds Degradation, Homogentisate pathway: 1, 0
- Phosphonate and phosphate metabolism: 1, 2
- CoA Biosynthesis: 1, 1
- Amino acid metabolism: Proline and Arginine metabolism: 1, 0
- Translation: 1, 2
- Raffinose Metabolism: 1, 1
- superoxide radicals degradation: 1, 1
- FUM transport: 1, 1
- Sulfur Cysteine and methionine metabolism: 1, 1
- UREA CYCLE: 1, 1

Biomass reaction Biomass reaction: 0.000223 10-Formyltetrahydrofolate + 0.513689 L-Alanine + 0.000223 S-Adenosyl-L-methionine + 0.295792 L-Arginine + 0.241055 L-Asparagine + 0.241055 L-Aspartate + 54.1248 ATP + 0.005205 Calcium + 0.005205 Chloride + 0.000576 Coenzyme A + 0.0001 Co2+ + 0.133508 CTP + 0.000709 Copper + 0.09158 L-Cysteine + 0.026166 DATP + 0.027017 DCTP + 0.027017 DGTP + 0.026166 DTTP + 0.000223 Flavin adenine dinucleotide oxidized + 0.006715 Fe2+ + 0.007808 Iron (Fe3+) + 0.26316 L-Glutamine + 0.26316 L-Glutamate + 0.612638 Glycine + 0.215096 GTP + 48.6015 H2O + 0.094738 L-Histidine + 0.290529 L-Isoleucine + 0.195193 Potassium + 0.450531 L-Leucine + 0.343161 L-Lysine + 0.153686 L-Methionine + 0.008675 Magnesium + 0.000223 5,10-Methylenetetrahydrofolate + 0.000691 Manganese + 0.0001 Menaquinol 8 + 0.001831 Nicotinamide adenine dinucleotide + 0.000447 Nicotinamide adenine dinucleotide phosphate + 0.185265 L-Phenylalanine + 0.221055 L-Proline + 0.000223 Pyridoxal 5'-phosphate + 0.000223 Riboflavin C17H20N4O6 + 0.215792 L-Serine + 0.004338 Sulfate + 0.000223 5,6,7,8-Tetrahydrofolate + 0.000223 Thiamine diphosphate + 0.253687 L-Threonine + 0.056843 L-Tryptophan + 0.137896 L-Tyrosine + 0.1 Undecaprenyl-diphospho-N-acetylmuramoyl-(N-acetylglucosamine)-L-ala-D-glu-meso-2,6-diaminopimeloyl-D-ala-D-ala + 0.144104 UTP + 0.423162 L-Valine + 0.000341 Zinc => 53.95 ADP + 53.95 H+ + 53.9457 Phosphate + 0.773903 Diphosphate